Pathway: Biosynthesis of cofactors - Umezawaea sp. Da 62-37 (part 2 of 2)
KEGG pathway ume01240
Organism: Umezawaea sp. Da 62-37 (Prokaryotes > Bacteria > Actinomycetota > Umezawaea)
The steps and any description are KEGG's general ones. This genome's genes are matched to them by orthology.

[Heme biosynthesis, plants and bacteria, glutamate => heme (module M00121, partly present)]
10) Protoporphyrin => Heme. Protoporphyrin + Fe2+ <=> Heme + 2 H+ (R00310, EC 4.98.1.1). Catalysed by protoporphyrin/coproporphyrin ferrochelatase: RM788_10520.

[Menaquinone biosynthesis, chorismate (+ polyprenyl-PP) => menaquinol (module M00116, partly present)]
1) Chorismate <=> Isochorismate (R01717, EC 5.4.4.2). Catalysed by menaquinone-specific isochorismate synthase: RM788_22830.
2) Isochorismate => 2-Succinyl-5-enolpyruvyl-6-hydroxy-3-cyclohexene-1-carboxylate. Isochorismate + 2-Oxoglutarate <=> 2-Succinyl-5-enolpyruvyl-6-hydroxy-3-cyclohexene-1-carboxylate + CO2 (R08165, EC 2.2.1.9). Catalysed by 2-succinyl-5-enolpyruvyl-6-hydroxy-3-cyclohexene-1-carboxylate synthase: menD (RM788_22855).
3) 2-Succinyl-5-enolpyruvyl-6-hydroxy-3-cyclohexene-1-carboxylate => (1R,6R)-6-Hydroxy-2-succinylcyclohexa-2,4-diene-1-carboxylate. Reaction R08166. No gene is listed for this step.
4) (1R,6R)-6-Hydroxy-2-succinylcyclohexa-2,4-diene-1-carboxylate => 2-Succinylbenzoate. 2-Succinylbenzoate + H2O <=> (1R,6R)-6-Hydroxy-2-succinylcyclohexa-2,4-diene-1-carboxylate (R04031, EC 4.2.1.113). Catalysed by o-succinylbenzoate synthase: menC (RM788_07810), RM788_27705.
5) 2-Succinylbenzoate => 2-Succinylbenzoyl-CoA. ATP + 2-Succinylbenzoate + CoA <=> AMP + Diphosphate + 2-Succinylbenzoyl-CoA (R04030, EC 6.2.1.26). Catalysed by o-succinylbenzoate---CoA ligase: menE (RM788_22865).
6) 2-Succinylbenzoyl-CoA => 1,4-Dihydroxy-2-naphthoyl-CoA. 2-Succinylbenzoyl-CoA <=> 1,4-Dihydroxy-2-naphthoyl-CoA + H2O (R07263, EC 4.1.3.36). Catalysed by naphthoate synthase: RM788_22860.
7) 1,4-Dihydroxy-2-naphthoyl-CoA => 1,4-Dihydroxy-2-naphthoate. Reaction R07262. No gene is listed for this step.
8) 1,4-Dihydroxy-2-naphthoate + all-trans-Polyprenyl diphosphate => Demethylmenaquinol. all-trans-Polyprenyl diphosphate + 1,4-Dihydroxy-2-naphthoate <=> Demethylmenaquinol + Diphosphate + CO2 (R10757, EC 2.5.1.74). Catalysed by 1,4-dihydroxy-2-naphthoate polyprenyltransferase: RM788_22870.
9) Demethylmenaquinol => Menaquinol. Demethylmenaquinol + S-Adenosyl-L-methionine <=> Menaquinol + S-Adenosyl-L-homocysteine (R09736, EC 2.1.1.163). Catalysed by demethylmenaquinone methyltransferase / 2-methoxy-6-polyprenyl-1,4-benzoquinol methylase: RM788_22770.

[De novo pyrimidine biosynthesis, glutamine (+ PRPP) => UMP (module M00051, partly present)]
1) L-Glutamine => Carbamoyl phosphate. 2 ATP + L-Glutamine + HCO3- + H2O <=> 2 ADP + Orthophosphate + L-Glutamate + Carbamoyl phosphate (R00575, EC 6.3.5.5). Catalysed by carbamoyl-phosphate synthase large subunit: carB (RM788_01910), carB (RM788_39470); carbamoyl-phosphate synthase small subunit: carA (RM788_01905), carA (RM788_39465).
2) Carbamoyl phosphate => N-Carbamoyl-L-aspartate. Carbamoyl phosphate + L-Aspartate <=> Orthophosphate + N-Carbamoyl-L-aspartate (R01397, EC 2.1.3.2). Catalysed by aspartate carbamoyltransferase catalytic subunit: RM788_39450.
3) N-Carbamoyl-L-aspartate => (S)-Dihydroorotate. (S)-Dihydroorotate + H2O <=> N-Carbamoyl-L-aspartate (R01993, EC 3.5.2.3). Catalysed by dihydroorotase: RM788_39455.
4) (S)-Dihydroorotate => Orotate. (S)-Dihydroorotate + Quinone <=> Orotate + Hydroquinone (R01868, EC 1.3.5.2). Catalysed by dihydroorotate dehydrogenase: RM788_16020.
5) Orotate + 5-Phospho-alpha-D-ribose 1-diphosphate => Orotidine 5'-phosphate. Orotidine 5'-phosphate + Diphosphate <=> Orotate + 5-Phospho-alpha-D-ribose 1-diphosphate (R01870, EC 2.4.2.10). Catalysed by orotate phosphoribosyltransferase: RM788_00175, pyrE (RM788_24250), RM788_52630.
6) Orotidine 5'-phosphate => UMP. Orotidine 5'-phosphate <=> UMP + CO2 (R00965, EC 4.1.1.23). Catalysed by orotidine-5'-phosphate decarboxylase: pyrF (RM788_39475).

[Pimeloyl-ACP biosynthesis, BioC-BioH pathway, malonyl-ACP => pimeloyl-ACP (module M00572, partly present)]
1) Malonyl-[acyl-carrier protein] => Malonyl-[acp] methyl ester. Reaction R09543. No gene is listed for this step.
2) Malonyl-[acp] methyl ester => 3-Ketoglutaryl-[acp] methyl ester. Malonyl-[acp] methyl ester + Malonyl-[acyl-carrier protein] <=> 3-Ketoglutaryl-[acp] methyl ester + CO2 + Acyl-carrier protein (R10115, EC 2.3.1.179). Catalysed by 3-oxoacyl-[acyl-carrier-protein] synthase II: RM788_07335, RM788_09885, RM788_11780, RM788_35430.
3) 3-Ketoglutaryl-[acp] methyl ester => 3-Hydroxyglutaryl-[acp] methyl ester. 3-Ketoglutaryl-[acp] methyl ester + NADPH + H+ <=> 3-Hydroxyglutaryl-[acp] methyl ester + NADP+ (R10116, EC 1.1.1.100). Catalysed by 3-oxoacyl-[acyl-carrier protein] reductase: RM788_00160, RM788_00965, RM788_04350, RM788_07570, RM788_08075, fabG (RM788_09855), RM788_13205, RM788_16295, RM788_19735, RM788_24445, RM788_25910, fabG (RM788_37575), RM788_45720, RM788_47300, RM788_49100, RM788_50025, RM788_52645.
4) 3-Hydroxyglutaryl-[acp] methyl ester => Enoylglutaryl-[acp] methyl ester. 3-Hydroxyglutaryl-[acp] methyl ester <=> Enoylglutaryl-[acp] methyl ester + H2O (R10117, EC 4.2.1.59). Catalysed by 3-hydroxyacyl-[acyl-carrier-protein] dehydratase: RM788_09860.
5) Enoylglutaryl-[acp] methyl ester => Glutaryl-[acp] methyl ester. Reaction R10118. No gene is listed for this step.
6) Glutaryl-[acp] methyl ester => 3-Ketopimeloyl-[acp] methyl ester. Glutaryl-[acp] methyl ester + Malonyl-[acyl-carrier protein] <=> 3-Ketopimeloyl-[acp] methyl ester + CO2 + Acyl-carrier protein (R10119, EC 2.3.1.179). Catalysed by 3-oxoacyl-[acyl-carrier-protein] synthase II: RM788_07335, RM788_09885, RM788_11780, RM788_35430.
7) 3-Ketopimeloyl-[acp] methyl ester => 3-Hydroxypimeloyl-[acp] methyl ester. 3-Ketopimeloyl-[acp] methyl ester + NADPH + H+ <=> 3-Hydroxypimeloyl-[acp] methyl ester + NADP+ (R10120, EC 1.1.1.100). Catalysed by 3-oxoacyl-[acyl-carrier protein] reductase: RM788_00160, RM788_00965, RM788_04350, RM788_07570, RM788_08075, fabG, RM788_13205, RM788_16295, RM788_19735, RM788_24445, RM788_25910, RM788_45720, RM788_47300, RM788_49100, RM788_50025, RM788_52645.
8) 3-Hydroxypimeloyl-[acp] methyl ester => Enoylpimeloyl-[acp] methyl ester. 3-Hydroxypimeloyl-[acp] methyl ester <=> Enoylpimeloyl-[acp] methyl ester + H2O (R10121, EC 4.2.1.59). Catalysed by 3-hydroxyacyl-[acyl-carrier-protein] dehydratase: RM788_09860.
9) Enoylpimeloyl-[acp] methyl ester => Pimeloyl-[acyl-carrier protein] methyl ester. Reaction R10122. No gene is listed for this step.
10) Pimeloyl-[acyl-carrier protein] methyl ester => Pimeloyl-[acyl-carrier protein]. Reaction R09725. No gene is listed for this step.

[Thiamine biosynthesis, prokaryotes, AIR (+ DXP/glycine) => TMP/TPP (module M00895, partly present)]
1) Sulfur-carrier protein => Adenylyl-[sulfur-carrier protein]. Reaction R07459. No gene is listed for this step.
2) Adenylyl-[sulfur-carrier protein] => Thiocarboxy-[sulfur-carrier protein]. Reaction R07461. No gene is listed for this step.
3) New starting compound: Glycine => Iminoglycine. Glycine + Oxygen <=> Iminoglycine + Hydrogen peroxide (R07463, EC 1.4.3.19). Catalysed by glycine oxidase: thiO (RM788_27485).
4) 1-Deoxy-D-xylulose 5-phosphate + Iminoglycine + Thiocarboxy-[sulfur-carrier protein] => 2-[(2R,5Z)-2-Carboxy-4-methylthiazol-5(2H)-ylidene]ethyl phosphate. 1-Deoxy-D-xylulose 5-phosphate + Iminoglycine + Thiocarboxy-[sulfur-carrier protein] <=> 2-[(2R,5Z)-2-Carboxy-4-methylthiazol-5(2H)-ylidene]ethyl phosphate + Sulfur-carrier protein + 2 H2O (R10247, EC 2.8.1.10). Catalysed by thiazole synthase: RM788_27495.
5) 2-[(2R,5Z)-2-Carboxy-4-methylthiazol-5(2H)-ylidene]ethyl phosphate => 2-(2-Carboxy-4-methylthiazol-5-yl)ethyl phosphate. Reaction R09977. No gene is listed for this step.
6) New starting compound: Aminoimidazole ribotide => 4-Amino-2-methyl-5-(phosphooxymethyl)pyrimidine. Aminoimidazole ribotide + S-Adenosyl-L-methionine <=> 4-Amino-2-methyl-5-(phosphooxymethyl)pyrimidine + 5'-Deoxyadenosine + L-Methionine + Formate + CO (R03472, EC 4.1.99.17). Catalysed by phosphomethylpyrimidine synthase: thiC (RM788_27510).
7) 4-Amino-2-methyl-5-(phosphooxymethyl)pyrimidine => 4-Amino-5-hydroxymethyl-2-methylpyrimidine diphosphate. ATP + 4-Amino-2-methyl-5-(phosphooxymethyl)pyrimidine <=> ADP + 4-Amino-5-hydroxymethyl-2-methylpyrimidine diphosphate (R04509, EC 2.7.4.7). Catalysed by hydroxymethylpyrimidine/phosphomethylpyrimidine kinase: thiD (RM788_27505).
8) 4-Amino-5-hydroxymethyl-2-methylpyrimidine diphosphate + 2-(2-Carboxy-4-methylthiazol-5-yl)ethyl phosphate => Thiamin monophosphate. 4-Amino-5-hydroxymethyl-2-methylpyrimidine diphosphate + 2-(2-Carboxy-4-methylthiazol-5-yl)ethyl phosphate <=> Thiamin monophosphate + Diphosphate + CO2 (R10712, EC 2.5.1.3). Catalysed by thiamine-phosphate pyrophosphorylase: thiE (RM788_27480).
9) Thiamin monophosphate => Thiamin diphosphate. ATP + Thiamin monophosphate <=> ADP + Thiamin diphosphate (R00617, EC 2.7.4.16). Catalysed by thiamine-monophosphate kinase: RM788_17180.

[NAD biosynthesis, tryptophan => quinolinate => NAD (module M00912, partly present)]
1) L-Tryptophan => L-Formylkynurenine. L-Tryptophan + Oxygen <=> L-Formylkynurenine (R00678, EC 1.13.11.11). Catalysed by tryptophan 2,3-dioxygenase: RM788_03255, RM788_26715.
2) L-Formylkynurenine => L-Kynurenine. Reaction R01959. No gene is listed for this step.
3) L-Kynurenine => 3-Hydroxy-L-kynurenine. Reaction R01960. No gene is listed for this step.
4) 3-Hydroxy-L-kynurenine => 3-Hydroxyanthranilate. 3-Hydroxy-L-kynurenine + H2O <=> 3-Hydroxyanthranilate + L-Alanine (R02668, EC 3.7.1.3). Catalysed by kynureninase: kynU (RM788_26710).
5) 3-Hydroxyanthranilate => 2-Amino-3-carboxymuconate semialdehyde. Reaction R02665. No gene is listed for this step.
6) 2-Amino-3-carboxymuconate semialdehyde => Quinolinate. Quinolinate + H2O <=> 2-Amino-3-carboxymuconate semialdehyde (R04293). Non-enzymatic.
7) Quinolinate => Nicotinate D-ribonucleotide. Reaction R03348 (nadC), as in step 3 of module M00115.
8) Nicotinate D-ribonucleotide => Deamino-NAD+. Reaction R03005 (nadD), as in step 4 of module M00115.
9) Deamino-NAD+ => NAD+. Reaction R00257 (RM788_30630), as in step 5 of module M00115.

[C1-unit interconversion, prokaryotes (module M00140, partly present)]
1) Tetrahydrofolate => 5,10-Methylenetetrahydrofolate. 5,10-Methylenetetrahydrofolate + Glycine + H2O <=> Tetrahydrofolate + L-Serine (R00945, EC 2.1.2.1). Catalysed by glycine hydroxymethyltransferase: glyA (RM788_15255), glyA (RM788_42140).
2) 5,10-Methylenetetrahydrofolate <=> 5,10-Methenyltetrahydrofolate. 5,10-Methylenetetrahydrofolate + NADP+ <=> 5,10-Methenyltetrahydrofolate + NADPH (R01220, EC 1.5.1.5). Catalysed by methylenetetrahydrofolate dehydrogenase (NADP+) / methenyltetrahydrofolate cyclohydrolase: RM788_12670, RM788_21545.
3) 5,10-Methenyltetrahydrofolate <=> 10-Formyltetrahydrofolate. 5,10-Methenyltetrahydrofolate + H2O <=> 10-Formyltetrahydrofolate + H+ (R01655, EC 3.5.4.9). Catalysed by methylenetetrahydrofolate dehydrogenase (NADP+) / methenyltetrahydrofolate cyclohydrolase: RM788_12670, RM788_21545; methenyltetrahydrofolate cyclohydrolase: RM788_12665.
4) 10-Formyltetrahydrofolate => Tetrahydrofolate. Reaction R00943. No gene is listed for this step.

[Further reactions]
- 4-Hydroxybenzoate + all-trans-Polyprenyl diphosphate => 4-Hydroxy-3-polyprenylbenzoate. all-trans-Polyprenyl diphosphate + 4-Hydroxybenzoate <=> 4-Hydroxy-3-polyprenylbenzoate + Diphosphate (R05000, EC 2.5.1.39). Catalysed by 4-hydroxybenzoate polyprenyltransferase: RM788_46175.
- 4-Hydroxy-3-polyprenylbenzoate => 2-Polyprenylphenol. 2-Polyprenylphenol + CO2 <=> 4-Hydroxy-3-polyprenylbenzoate (R04985, EC 4.1.1.98). Catalysed by flavin prenyltransferase: RM788_38690.
- 2-Methoxy-6-all-trans-polyprenyl-1,4-benzoquinol => 5-Methoxy-2-methyl-3-(all-trans-polyprenyl)benzene-1,4-diol. S-Adenosyl-L-methionine + 2-Methoxy-6-all-trans-polyprenyl-1,4-benzoquinol <=> S-Adenosyl-L-homocysteine + 5-Methoxy-2-methyl-3-(all-trans-polyprenyl)benzene-1,4-diol (R09737, EC 2.1.1.201). Catalysed by demethylmenaquinone methyltransferase / 2-methoxy-6-polyprenyl-1,4-benzoquinol methylase: RM788_22770.
- D-Fructose 6-phosphate => D-Mannose 6-phosphate. D-Mannose 6-phosphate <=> D-Fructose 6-phosphate (R00772, EC 5.3.1.8). Catalysed by mannose-6-phosphate isomerase: RM788_17910, manA (RM788_20655).
- D-Mannose 1-phosphate => GDP-mannose. GTP + D-Mannose 1-phosphate <=> Diphosphate + GDP-mannose (R00885, EC 2.7.7.13). Catalysed by mannose-1-phosphate guanylyltransferase: RM788_20720.
- 7,8-Dihydroneopterin => 6-(Hydroxymethyl)-7,8-dihydropterin. 7,8-Dihydroneopterin <=> Glycolaldehyde + 6-(Hydroxymethyl)-7,8-dihydropterin (R03504, EC 4.1.2.25). Catalysed by 7,8-dihydroneopterin aldolase/epimerase/oxygenase: folB (RM788_26975).
- 6-(Hydroxymethyl)-7,8-dihydropterin => Dihydropteroate. 6-(Hydroxymethyl)-7,8-dihydropterin + 4-Aminobenzoate <=> Dihydropteroate + H2O (R03066, EC 2.5.1.15). Catalysed by dihydropteroate synthase: folP (RM788_26970).
- 6-Hydroxymethyl-7,8-dihydropterin diphosphate => Dihydropteroate. 6-Hydroxymethyl-7,8-dihydropterin diphosphate + 4-Aminobenzoate <=> Diphosphate + Dihydropteroate (R03067, EC 2.5.1.15). Catalysed by dihydropteroate synthase: folP.
- Dihydropteroate => Dihydrofolate. ATP + Dihydropteroate + L-Glutamate <=> ADP + Orthophosphate + Dihydrofolate (R02237, EC 6.3.2.12, 6.3.2.17). Catalysed by dihydrofolate synthase / folylpolyglutamate synthase: RM788_34545.
- D-Glucose 1-phosphate => UDP-glucose. UTP + D-Glucose 1-phosphate <=> Diphosphate + UDP-glucose (R00289, EC 2.7.7.9). Catalysed by UTP--glucose-1-phosphate uridylyltransferase: RM788_28760, RM788_42355.
- UDP-glucose => UDP-glucuronate. UDP-glucose + H2O + 2 NAD+ <=> UDP-glucuronate + 2 NADH + 2 H+ (R00286, EC 1.1.1.22). Catalysed by UDPglucose 6-dehydrogenase: RM788_13000.
- L-Gulonate => L-Gulono-1,4-lactone. L-Gulono-1,4-lactone + H2O <=> L-Gulonate (R02933, EC 3.1.1.17). Catalysed by gluconolactonase: RM788_03440.
- 2-Oxo-3-hydroxy-4-phosphobutanoate <=> O-Phospho-4-hydroxy-L-threonine. O-Phospho-4-hydroxy-L-threonine + 2-Oxoglutarate <=> 2-Oxo-3-hydroxy-4-phosphobutanoate + L-Glutamate (R05085, EC 2.6.1.52). Catalysed by phosphoserine aminotransferase: serC (RM788_28025).
- Pyridoxine phosphate => Pyridoxal phosphate. Pyridoxine phosphate + Oxygen <=> Hydrogen peroxide + Pyridoxal phosphate (R00278, EC 1.4.3.5). Catalysed by pyridoxamine 5'-phosphate oxidase: RM788_07115, pdxH (RM788_28090).
- (2S)-2-Phospholactate => (2S)-Lactyl-2-diphospho-5'-guanosine. (2S)-2-Phospholactate + GTP <=> (2S)-Lactyl-2-diphospho-5'-guanosine + Diphosphate (R09397, EC 2.7.7.68). Catalysed by 2-phospho-L-lactate/phosphoenolpyruvate guanylyltransferase: cofC (RM788_17230).
- (2S)-Lactyl-2-diphospho-5'-guanosine + 7,8-Didemethyl-8-hydroxy-5-deazariboflavin => Coenzyme F420-0. 7,8-Didemethyl-8-hydroxy-5-deazariboflavin + (2S)-Lactyl-2-diphospho-5'-guanosine <=> Coenzyme F420-0 + GMP (R09398, EC 2.7.8.28). Catalysed by LPPG:FO 2-phospho-L-lactate transferase: cofD (RM788_20700).
- (2R)-O-Phospho-3-sulfolactate => (2R)-3-Sulfolactate. (2R)-O-Phospho-3-sulfolactate + H2O <=> (2R)-3-Sulfolactate + Orthophosphate (R05789, EC 3.1.3.71). Catalysed by 2-phosphosulfolactate phosphatase: RM788_34245.
- GTP => (8S)-3',8-Cyclo-7,8-dihydroguanosine 5'-triphosphate. GTP + S-Adenosyl-L-methionine + Reduced acceptor <=> (8S)-3',8-Cyclo-7,8-dihydroguanosine 5'-triphosphate + 5'-Deoxyadenosine + L-Methionine + Acceptor (R09394, EC 4.1.99.22). Catalysed by GTP 3',8-cyclase: moaA (RM788_27790), RM788_35635.
- (8S)-3',8-Cyclo-7,8-dihydroguanosine 5'-triphosphate => Precursor Z. (8S)-3',8-Cyclo-7,8-dihydroguanosine 5'-triphosphate + H2O <=> Precursor Z + Diphosphate (R11372, EC 4.6.1.17). Catalysed by cyclic pyranopterin monophosphate synthase: moaC (RM788_27770).
- Adenylated molybdopterin => Molybdoenzyme molybdenum cofactor. Adenylated molybdopterin + Molybdate <=> Molybdoenzyme molybdenum cofactor + AMP + H2O (R09735, EC 2.10.1.1). Catalysed by molybdopterin molybdotransferase: RM788_27565, RM788_28765.
- 3-Aminopropanal => beta-Alanine. 3-Aminopropanal + NAD+ + H2O <=> beta-Alanine + NADH + H+ (R00904, EC 1.2.1.3). Catalysed by aldehyde dehydrogenase (NAD+): RM788_21165.
- 8-Amino-7-(carboxyamino)nonanoate => Dethiobiotin. 8-Amino-7-(carboxyamino)nonanoate + ATP <=> Dethiobiotin + ADP + Orthophosphate (R12934, EC 6.3.3.3). Catalysed by dethiobiotin synthetase: bioD.
- L-Glutamate => gamma-L-Glutamyl-L-cysteine. ATP + L-Glutamate + L-Cysteine <=> ADP + Orthophosphate + gamma-L-Glutamyl-L-cysteine (R00894, EC 6.3.2.2). Catalysed by glutamate---cysteine ligase: RM788_10840.
- D-Ribose 5-phosphate + D-Glyceraldehyde 3-phosphate + L-Glutamine => Pyridoxal phosphate. D-Ribose 5-phosphate + D-Glyceraldehyde 3-phosphate + L-Glutamine <=> Pyridoxal phosphate + L-Glutamate + 3 H2O + Orthophosphate (R10089, EC 4.3.3.6). Catalysed by pyridoxal 5'-phosphate synthase pdxS subunit: pdxS (RM788_11000); pyridoxal 5'-phosphate synthase pdxT subunit: pdxT (RM788_10960).
- 7,8-Dihydroneopterin 3'-triphosphate => 7,8-Dihydroneopterin. 7,8-Dihydroneopterin 3'-triphosphate + 3 H2O <=> 7,8-Dihydroneopterin + 3 Orthophosphate (R04620, EC 3.1.3.1). Catalysed by alkaline phosphatase D: RM788_02920, RM788_34555, RM788_39730.
- Chorismate => 4-Amino-4-deoxychorismate. Chorismate + L-Glutamine <=> 4-Amino-4-deoxychorismate + L-Glutamate (R01716, EC 2.6.1.85). Catalysed by para-aminobenzoate synthetase component II: RM788_25250; para-aminobenzoate synthetase: pabB (RM788_46185).
- 4-Amino-4-deoxychorismate => 4-Aminobenzoate. 4-Amino-4-deoxychorismate <=> 4-Aminobenzoate + Pyruvate (R05553, EC 4.1.3.38). Catalysed by 4-amino-4-deoxychorismate lyase: RM788_23615.
- Phylloquinone => Phylloquinol. Phylloquinone + NADH + H+ <=> Phylloquinol + NAD+ (R03816, EC 1.6.5.2). Catalysed by NAD(P)H dehydrogenase (quinone): RM788_07305; NAD(P)H dehydrogenase (quinone): RM788_07065, RM788_21595, RM788_28300, RM788_35205, RM788_45725, RM788_48540.
- Heme => Heme O. Heme + H2O + trans,trans-Farnesyl diphosphate <=> Heme O + Diphosphate (R07411, EC 2.5.1.141). Catalysed by heme o synthase: RM788_39765.
- Heme O => Heme A. Heme O + H2O + 2 Acceptor <=> Heme A + 2 Reduced acceptor (R07412, EC 1.17.99.9). Catalysed by heme a synthase: RM788_39885.
- GTP => 7,8-Dihydroneopterin 3'-triphosphate. GTP + H2O <=> 7,8-Dihydroneopterin 3'-triphosphate + Formate (R00424, EC 3.5.4.16). Catalysed by GTP cyclohydrolase IA: folE (RM788_06855), folE (RM788_26965).
- 7,8-Dihydroneopterin 3'-triphosphate => 6-Pyruvoyltetrahydropterin. 7,8-Dihydroneopterin 3'-triphosphate <=> 6-Pyruvoyltetrahydropterin + Triphosphate (R04286, EC 4.2.3.12). Catalysed by 6-pyruvoyltetrahydropterin/6-carboxytetrahydropterin synthase: RM788_06845, RM788_18775.
- 4-Methyl-5-(2-phosphooxyethyl)thiazole + 4-Amino-5-hydroxymethyl-2-methylpyrimidine diphosphate => Thiamin monophosphate. 4-Amino-5-hydroxymethyl-2-methylpyrimidine diphosphate + 4-Methyl-5-(2-phosphooxyethyl)thiazole <=> Diphosphate + Thiamin monophosphate (R03223, EC 2.5.1.3). Catalysed by thiamine-phosphate pyrophosphorylase: thiE.
- Menaquinone => Menaquinol. Menaquinone + H+ + NADH <=> Menaquinol + NAD+ (R02964, EC 1.6.5.2). Catalysed by NAD(P)H dehydrogenase (quinone): RM788_07305; NAD(P)H dehydrogenase (quinone): RM788_07065, RM788_21595, RM788_28300, RM788_35205, RM788_45725, RM788_48540.
- NAD+ => NADP+. ATP + NAD+ <=> ADP + NADP+ (R00104, EC 2.7.1.23). Catalysed by NAD+ kinase: RM788_14265, RM788_40720.
- Tetrahydrofolate <=> THF-L-glutamate. ATP + Tetrahydrofolate + L-Glutamate <=> ADP + Orthophosphate + THF-L-glutamate (R00942, EC 6.3.2.17). Catalysed by dihydrofolate synthase / folylpolyglutamate synthase: RM788_34545.
- 4-Amino-5-hydroxymethyl-2-methylpyrimidine => 4-Amino-2-methyl-5-(phosphooxymethyl)pyrimidine. ATP + 4-Amino-5-hydroxymethyl-2-methylpyrimidine <=> ADP + 4-Amino-2-methyl-5-(phosphooxymethyl)pyrimidine (R03471, EC 2.7.1.49). Catalysed by hydroxymethylpyrimidine/phosphomethylpyrimidine kinase: thiD.
- Enzyme N6-(dihydrolipoyl)lysine <=> Enzyme N6-(lipoyl)lysine. Enzyme N6-(dihydrolipoyl)lysine + NAD+ <=> Enzyme N6-(lipoyl)lysine + NADH + H+ (R07618, EC 1.8.1.4). Catalysed by dihydrolipoyl dehydrogenase: lpdA (RM788_18255), lpdA (RM788_35825).
- L-Methionine => S-Adenosyl-L-methionine. Orthophosphate + Diphosphate + S-Adenosyl-L-methionine <=> ATP + L-Methionine + H2O (R00177, EC 2.5.1.6). Catalysed by S-adenosylmethionine synthetase: metK (RM788_39500).
- Nicotinamide => Nicotinate. Nicotinamide + H2O <=> Nicotinate + Ammonia (R01268, EC 3.5.1.19). Catalysed by nicotinamidase/pyrazinamidase: RM788_31620.
- Nicotinate => Nicotinate D-ribonucleotide. Nicotinate D-ribonucleotide + Diphosphate + ADP + Orthophosphate <=> Nicotinate + 5-Phospho-alpha-D-ribose 1-diphosphate + ATP + H2O + H+ (R01724, EC 6.3.4.21). Catalysed by nicotinate phosphoribosyltransferase: RM788_31625.
- Cob(I)alamin => Cobamide coenzyme. ATP + Cob(I)alamin <=> Triphosphate + Cobamide coenzyme (R01492, EC 2.5.1.17). Catalysed by cob(I)alamin adenosyltransferase: RM788_18130; cob(I)alamin adenosyltransferase: cobO.
- 3-(4-Hydroxyphenyl)pyruvate => Homogentisate. 3-(4-Hydroxyphenyl)pyruvate + Oxygen <=> Homogentisate + CO2 (R02521, EC 1.13.11.27). Catalysed by 4-hydroxyphenylpyruvate dioxygenase: hppD (RM788_29475).
- L-Cysteine => [Enzyme]-S-sulfanylcysteine. [Enzyme]-cysteine + L-Cysteine <=> [Enzyme]-S-sulfanylcysteine + L-Alanine (R07460, EC 2.8.1.7). Catalysed by cysteine desulfurase: RM788_15660, RM788_17555.
- Reduced FMN => Dimethylbenzimidazole. Reduced FMN + Oxygen <=> Dimethylbenzimidazole + D-Erythrose 4-phosphate + H2O (R09083, EC 1.13.11.79). Catalysed by 5,6-dimethylbenzimidazole synthase: bluB (RM788_28605).
- THF-polyglutamate <=> THF-polyglutamate. ATP + THF-polyglutamate(n) + L-Glutamate <=> ADP + Orthophosphate + THF-polyglutamate(n+1) (R04241, EC 6.3.2.17). Catalysed by dihydrofolate synthase / folylpolyglutamate synthase: RM788_34545.

[Other genes on the map]
- folK (RM788_26980): 2-amino-4-hydroxy-6-hydroxymethyldihydropteridine diphosphokinase [K00950; EC 2.7.6.3]

[Modules complete in this genome]
- Riboflavin biosynthesis, plants and bacteria, GTP => riboflavin/FMN/FAD (M00125)
- Adenine ribonucleotide biosynthesis, IMP => ADP,ATP (M00049)
- Pyrimidine ribonucleotide biosynthesis, UMP => UDP/UTP,CDP/CTP (M00052)
- NAD biosynthesis, aspartate => quinolinate => NAD (M00115)
- Pantothenate biosynthesis, valine/L-aspartate => pantothenate (M00119)
- Coenzyme A biosynthesis, pantothenate => CoA (M00120)
- Cobalamin biosynthesis, cobyrinate a,c-diamide => cobalamin (M00122)
- Biotin biosynthesis, pimeloyl-ACP/CoA => biotin (M00123)
- Siroheme biosynthesis, glutamyl-tRNA => siroheme (M00846)
- Lipoic acid biosynthesis, plants and bacteria, octanoyl-ACP => dihydrolipoyl-E2/H (M00881)
- Heme biosynthesis, bacteria, glutamyl-tRNA => coproporphyrin III => heme (M00926)
- Pyridoxal phosphate biosynthesis, R5P + glyceraldehyde-3P + glutamine => pyridoxal-P (M00916)
